AGORA2 Escherichia coli MP021017 3: Transport, periplasmatic (part 2 of 6)
Organism: Escherichia coli MP021017 3
1155 reactions.

216. beta-glucuronidase reaction product export AM1c (cyclosporine), periplasmatic
   AM1c (cyclosporine) [cytosol] → AM1c (cyclosporine) [periplasm]

217. AM1c (cyclosporine) diffusion extracellular to periplasm
   AM1c (cyclosporine) [extracellular space] ⇌ AM1c (cyclosporine) [periplasm]

218. AM1c-glucuronide (cyclosporine) diffusion extracellular to periplasm
   AM1c-glucuronide (cyclosporine) [extracellular space] ⇌ AM1c-glucuronide (cyclosporine) [periplasm]

219. Glucuronate transport in via proton symport AM1c-glucuronide (cyclosporine), periplasmatic
   AM1c-glucuronide (cyclosporine) [periplasm] + proton [periplasm] → AM1c-glucuronide (cyclosporine) [cytosol] + proton [cytosol]

220. N-(4-Hydroxyphenyl)Propanamide Glucuronide (AM5 Glucuronide) diffusion extracellular to periplasm
   N-(4-Hydroxyphenyl)Propanamide Glucuronide (AM5 Glucuronide) [extracellular space] ⇌ N-(4-Hydroxyphenyl)Propanamide Glucuronide (AM5 Glucuronide) [periplasm]

221. Glucuronate transport in via proton symport N-(4-Hydroxyphenyl)Propanamide Glucuronide (AM5 Glucuronide), periplasmatic
   N-(4-Hydroxyphenyl)Propanamide Glucuronide (AM5 Glucuronide) [periplasm] + proton [periplasm] → N-(4-Hydroxyphenyl)Propanamide Glucuronide (AM5 Glucuronide) [cytosol] + proton [cytosol]

222. beta-glucuronidase reaction product export N-(4-Hydroxyphenyl)Propanamide (AM5), periplasmatic
   N-(4-Hydroxyphenyl)Propanamide (AM5) [cytosol] → N-(4-Hydroxyphenyl)Propanamide (AM5) [periplasm]

223. N-(4-Hydroxyphenyl)Propanamide (AM5) diffusion extracellular to periplasm
   N-(4-Hydroxyphenyl)Propanamide (AM5) [extracellular space] ⇌ N-(4-Hydroxyphenyl)Propanamide (AM5) [periplasm]

224. Desmethylnoralfentanil Glucuronide (AM6 Glucuronide) diffusion extracellular to periplasm
   Desmethylnoralfentanil Glucuronide (AM6 Glucuronide) [extracellular space] ⇌ Desmethylnoralfentanil Glucuronide (AM6 Glucuronide) [periplasm]

225. Glucuronate transport in via proton symport Desmethylnoralfentanil Glucuronide (AM6 Glucuronide), periplasmatic
   Desmethylnoralfentanil Glucuronide (AM6 Glucuronide) [periplasm] + proton [periplasm] → Desmethylnoralfentanil Glucuronide (AM6 Glucuronide) [cytosol] + proton [cytosol]

226. beta-glucuronidase reaction product export Desmethylnoralfentanil (AM6), periplasmatic
   Desmethylnoralfentanil (AM6) [cytosol] → Desmethylnoralfentanil (AM6) [periplasm]

227. Desmethylnoralfentanil (AM6) diffusion extracellular to periplasm
   Desmethylnoralfentanil (AM6) [extracellular space] ⇌ Desmethylnoralfentanil (AM6) [periplasm]

228. Carboxylamiodarone Glucuronide (M19) diffusion extracellular to periplasm
   Carboxylamiodarone Glucuronide (M19) [extracellular space] ⇌ Carboxylamiodarone Glucuronide (M19) [periplasm]

229. Glucuronate transport in via proton symport Carboxylamiodarone Glucuronide (M19), periplasmatic
   Carboxylamiodarone Glucuronide (M19) [periplasm] + proton [periplasm] → Carboxylamiodarone Glucuronide (M19) [cytosol] + proton [cytosol]

230. beta-glucuronidase reaction product export Carboxylamiodarone (M12), periplasmatic
   Carboxylamiodarone (M12) [cytosol] → Carboxylamiodarone (M12) [periplasm]

231. Carboxylamiodarone (M12) diffusion extracellular to periplasm
   Carboxylamiodarone (M12) [extracellular space] ⇌ Carboxylamiodarone (M12) [periplasm]

232. Amiodarone Glucuronide (M16) diffusion extracellular to periplasm
   Amiodarone Glucuronide (M16) [extracellular space] ⇌ Amiodarone Glucuronide (M16) [periplasm]

233. Glucuronate transport in via proton symport Amiodarone Glucuronide (M16), periplasmatic
   Amiodarone Glucuronide (M16) [periplasm] + proton [periplasm] → Amiodarone Glucuronide (M16) [cytosol] + proton [cytosol]

234. beta-glucuronidase reaction product export Amiodarone, periplasmatic
   Amiodarone [cytosol] → Amiodarone [periplasm]

235. Amiodarone diffusion extracellular to periplasm
   Amiodarone [extracellular space] ⇌ Amiodarone [periplasm]

236. Amantadine M6 Glucuronide diffusion extracellular to periplasm
   Amantadine M6 Glucuronide [extracellular space] ⇌ Amantadine M6 Glucuronide [periplasm]

237. Glucuronate transport in via proton symport Amantadine M6 Glucuronide, periplasmatic
   Amantadine M6 Glucuronide [periplasm] + proton [periplasm] → Amantadine M6 Glucuronide [cytosol] + proton [cytosol]

238. beta-glucuronidase reaction product export Oxidation Product Of M3 M6, periplasmatic
   Oxidation Product Of M3 M6 [cytosol] → Oxidation Product Of M3 M6 [periplasm]

239. Oxidation Product Of M3 M6 diffusion extracellular to periplasm
   Oxidation Product Of M3 M6 [extracellular space] ⇌ Oxidation Product Of M3 M6 [periplasm]

240. 4-Aminobenzoylglycine Glucuronide diffusion extracellular to periplasm
   4-Aminobenzoylglycine Glucuronide [extracellular space] ⇌ 4-Aminobenzoylglycine Glucuronide [periplasm]

241. Glucuronate transport in via proton symport 4-Aminobenzoylglycine Glucuronide, periplasmatic
   4-Aminobenzoylglycine Glucuronide [periplasm] + proton [periplasm] → 4-Aminobenzoylglycine Glucuronide [cytosol] + proton [cytosol]

242. beta-glucuronidase reaction product export 4-Aminobenzoylglycine, periplasmatic
   4-Aminobenzoylglycine [cytosol] → 4-Aminobenzoylglycine [periplasm]

243. 4-Aminobenzoylglycine diffusion extracellular to periplasm
   4-Aminobenzoylglycine [extracellular space] ⇌ 4-Aminobenzoylglycine [periplasm]

244. 7-Amino Nitrozepam diffusion extracellular to periplasm
   7-Amino Nitrozepam [extracellular space] ⇌ 7-Amino Nitrozepam [periplasm]

245. L-arabinose diffusion extracellular to periplasm
   L-arabinose [extracellular space] ⇌ L-arabinose [periplasm]

246. L-arabinose transport via ABC system, periplasmatic, EC 3.6.3.17
   L-arabinose [periplasm] + ATP [cytosol] + Water [cytosol] → ADP [cytosol] + L-arabinose [cytosol] + proton [cytosol] + hydrogenphosphate [cytosol]

247. L-arabinose transport via proton symport, periplasmatic
   L-arabinose [periplasm] + proton [periplasm] ⇌ L-arabinose [cytosol] + proton [cytosol]

248. Arbutin diffusion extracellular to periplasm
   Arbutin [extracellular space] ⇌ Arbutin [periplasm]

249. arbutin transport via PEP:Pyr PTS, periplasmatic
   Arbutin [periplasm] + Phosphoenolpyruvate [cytosol] → Arbutin 6-phosphate [cytosol] + Pyruvate [cytosol]

250. L-arginine diffusion extracellular to periplasm
   L-arginine [extracellular space] ⇌ L-arginine [periplasm]

251. Y+Lat2 Utilized Transport, periplasmatic
   L-arginine [periplasm] + Ornithine [cytosol] ⇌ L-arginine [cytosol] + Ornithine [periplasm]

252. ornithine transport via ABC system, periplasmatic, EC 3.6.3.21
   ATP [cytosol] + Water [cytosol] + Ornithine [periplasm] → ADP [cytosol] + proton [cytosol] + Ornithine [cytosol] + hydrogenphosphate [cytosol]

253. putrescine/ornithine antiporter, periplasmatic
   Ornithine [cytosol] + Putrescine [periplasm] ⇌ Ornithine [periplasm] + Putrescine [cytosol]

254. Ornithine diffusion extracellular to periplasm
   Ornithine [extracellular space] ⇌ Ornithine [periplasm]

255. putrescine excretion (cytosol to extracellular), periplasmatic
   Putrescine [cytosol] → Putrescine [periplasm]

256. Putrescine-ABC transport, periplasmatic, EC 3.6.3.31
   ATP [cytosol] + Water [cytosol] + Putrescine [periplasm] → ADP [cytosol] + proton [cytosol] + hydrogenphosphate [cytosol] + Putrescine [cytosol]

257. putrescine transport in via proton symport, periplasmatic
   proton [periplasm] + Putrescine [periplasm] → proton [cytosol] + Putrescine [cytosol]

258. Putrescine diffusion extracellular to periplasm
   Putrescine [extracellular space] ⇌ Putrescine [periplasm]

259. L-asparagine diffusion extracellular to periplasm
   L-asparagine [extracellular space] ⇌ L-asparagine [periplasm]

260. L-asparagine reversible transport via proton symport, periplasmatic
   L-asparagine [periplasm] + proton [periplasm] ⇌ L-asparagine [cytosol] + proton [cytosol]

261. arsenite diffusion extracellular to periplasm
   arsenite [extracellular space] ⇌ arsenite [periplasm]

262. arsenite transport via diffusion, periplasmatic
   arsenite [periplasm] ⇌ arsenite [cytosol]

263. arsenate diffusion extracellular to periplasm
   arsenate [extracellular space] ⇌ arsenate [periplasm]

264. Arsenate transport via permease, periplasmatic
   arsenate [periplasm] ⇌ arsenate [cytosol]

265. L-aspartate diffusion extracellular to periplasm
   L-aspartate [extracellular space] ⇌ L-aspartate [periplasm]

266. L-aspartate transport via ABC system, periplasmatic, EC 3.6.3.21
   L-aspartate [periplasm] + ATP [cytosol] + Water [cytosol] → ADP [cytosol] + L-aspartate [cytosol] + proton [cytosol] + hydrogenphosphate [cytosol]

267. Aspartate transport via proton symport (2 H) irreversible, periplasmatic
   L-aspartate [periplasm] + 2 proton [periplasm] → L-aspartate [cytosol] + 2 proton [cytosol]

268. L-asparate transport via proton symport (3 H), periplasmatic
   L-aspartate [periplasm] + 3 proton [periplasm] → L-aspartate [cytosol] + 3 proton [cytosol]

269. beta-glucuronidase reaction product export atorvastatin-acid, periplasmatic
   atorvastatin-acid [cytosol] → atorvastatin-acid [periplasm]

270. atorvastatin-acid diffusion extracellular to periplasm
   atorvastatin-acid [extracellular space] ⇌ atorvastatin-acid [periplasm]

271. atorvastatin-acyl-glucuronide / G2 diffusion extracellular to periplasm
   atorvastatin-acyl-glucuronide / G2 [extracellular space] ⇌ atorvastatin-acyl-glucuronide / G2 [periplasm]

272. Glucuronate transport in via proton symport atorvastatin-acyl-glucuronide / G2, periplasmatic
   atorvastatin-acyl-glucuronide / G2 [periplasm] + proton [periplasm] → atorvastatin-acyl-glucuronide / G2 [cytosol] + proton [cytosol]

273. atorvastatin-ether-glucuronide -G1 diffusion extracellular to periplasm
   atorvastatin-ether-glucuronide -G1 [extracellular space] ⇌ atorvastatin-ether-glucuronide -G1 [periplasm]

274. Glucuronate transport in via proton symport atorvastatin-ether-glucuronide -G1, periplasmatic
   atorvastatin-ether-glucuronide -G1 [periplasm] + proton [periplasm] → atorvastatin-ether-glucuronide -G1 [cytosol] + proton [cytosol]

275. atorvastatin-lactone-ether-glucuronide / G3 diffusion extracellular to periplasm
   atorvastatin-lactone-ether-glucuronide / G3 [extracellular space] ⇌ atorvastatin-lactone-ether-glucuronide / G3 [periplasm]

276. Glucuronate transport in via proton symport atorvastatin-lactone-ether-glucuronide / G3, periplasmatic
   atorvastatin-lactone-ether-glucuronide / G3 [periplasm] + proton [periplasm] → atorvastatin-lactone-ether-glucuronide / G3 [cytosol] + proton [cytosol]

277. beta-glucuronidase reaction product export atorvastatin-lactone, periplasmatic
   atorvastatin-lactone [cytosol] → atorvastatin-lactone [periplasm]

278. atorvastatin-lactone diffusion extracellular to periplasm
   atorvastatin-lactone [extracellular space] ⇌ atorvastatin-lactone [periplasm]

279. Bis-(P-Hydroxy-Phenyl)-Pyridyl-2-Methane Glucuronide diffusion extracellular to periplasm
   Bis-(P-Hydroxy-Phenyl)-Pyridyl-2-Methane Glucuronide [extracellular space] ⇌ Bis-(P-Hydroxy-Phenyl)-Pyridyl-2-Methane Glucuronide [periplasm]

280. Glucuronate transport in via proton symport Bis-(P-Hydroxy-Phenyl)-Pyridyl-2-Methane Glucuronide, periplasmatic
   Bis-(P-Hydroxy-Phenyl)-Pyridyl-2-Methane Glucuronide [periplasm] + proton [periplasm] → Bis-(P-Hydroxy-Phenyl)-Pyridyl-2-Methane Glucuronide [cytosol] + proton [cytosol]

281. beta-glucuronidase reaction product export (Bis-(P-Hydroxyphenyl)-Pyridyl-2-Methane, periplasmatic
   (Bis-(P-Hydroxyphenyl)-Pyridyl-2-Methane [cytosol] → (Bis-(P-Hydroxyphenyl)-Pyridyl-2-Methane [periplasm]

282. (Bis-(P-Hydroxyphenyl)-Pyridyl-2-Methane diffusion extracellular to periplasm
   (Bis-(P-Hydroxyphenyl)-Pyridyl-2-Methane [extracellular space] ⇌ (Bis-(P-Hydroxyphenyl)-Pyridyl-2-Methane [periplasm]

283. beta-glucuronidase reaction product export BILR 355, periplasmatic
   BILR 355 [cytosol] → BILR 355 [periplasm]

284. BILR 355 diffusion extracellular to periplasm
   BILR 355 [extracellular space] ⇌ BILR 355 [periplasm]

285. BILR M10 diffusion extracellular to periplasm
   BILR M10 [extracellular space] ⇌ BILR M10 [periplasm]

286. Glucuronate transport in via proton symport BILR M10, periplasmatic
   BILR M10 [periplasm] + proton [periplasm] → BILR M10 [cytosol] + proton [cytosol]

287. BILR M12 diffusion extracellular to periplasm
   BILR M12 [extracellular space] ⇌ BILR M12 [periplasm]

288. Glucuronate transport in via proton symport BILR M12, periplasmatic
   BILR M12 [periplasm] + proton [periplasm] → BILR M12 [cytosol] + proton [cytosol]

289. beta-glucuronidase reaction product export BILR M14, periplasmatic
   BILR M14 [cytosol] → BILR M14 [periplasm]

290. BILR M14 diffusion extracellular to periplasm
   BILR M14 [extracellular space] ⇌ BILR M14 [periplasm]

291. BILR M15 diffusion extracellular to periplasm
   BILR M15 [extracellular space] ⇌ BILR M15 [periplasm]

292. Glucuronate transport in via proton symport BILR M15, periplasmatic
   BILR M15 [periplasm] + proton [periplasm] → BILR M15 [cytosol] + proton [cytosol]

293. BILR M16 diffusion extracellular to periplasm
   BILR M16 [extracellular space] ⇌ BILR M16 [periplasm]

294. Glucuronate transport in via proton symport BILR M16, periplasmatic
   BILR M16 [periplasm] + proton [periplasm] → BILR M16 [cytosol] + proton [cytosol]

295. beta-glucuronidase reaction product export BILR M7, periplasmatic
   BILR M7 [cytosol] → BILR M7 [periplasm]

296. BILR M7 diffusion extracellular to periplasm
   BILR M7 [extracellular space] ⇌ BILR M7 [periplasm]

297. Bosentan Glucuronide diffusion extracellular to periplasm
   Bosentan Glucuronide [extracellular space] ⇌ Bosentan Glucuronide [periplasm]

298. Glucuronate transport in via proton symport Bosentan Glucuronide, periplasmatic
   Bosentan Glucuronide [periplasm] + proton [periplasm] → Bosentan Glucuronide [cytosol] + proton [cytosol]

299. beta-glucuronidase reaction product export Bosentan, periplasmatic
   Bosentan [cytosol] → Bosentan [periplasm]

300. Bosentan diffusion extracellular to periplasm
   Bosentan [extracellular space] ⇌ Bosentan [periplasm]

301. Biotin diffusion extracellular to periplasm
   Biotin [extracellular space] ⇌ Biotin [periplasm]

302. Biotin uptake via permease (reversible), periplasmatic
   Biotin [periplasm] ⇌ Biotin [cytosol]

303. butanesulfonate diffusion extracellular to periplasm
   butanesulfonate [extracellular space] ⇌ butanesulfonate [periplasm]

304. butanesulfonate transport via ABC system, periplasmatic
   ATP [cytosol] + butanesulfonate [periplasm] + Water [cytosol] → ADP [cytosol] + butanesulfonate [cytosol] + proton [cytosol] + hydrogenphosphate [cytosol]

305. butyrate diffusion extracellular to periplasm
   Butyrate [extracellular space] ⇌ Butyrate [periplasm]

306. Butyrate Transport via Proton Symport, Reversible, periplasmatic
   Butyrate [periplasm] + proton [periplasm] ⇌ Butyrate [cytosol] + proton [cytosol]

307. Benzamide transport via proton symport, periplasm
   Benzamide [periplasm] + proton [periplasm] ⇌ Benzamide [cytosol] + proton [cytosol]

308. Benzoic Acid Glucuronide diffusion extracellular to periplasm
   Benzoic Acid Glucuronide [extracellular space] ⇌ Benzoic Acid Glucuronide [periplasm]

309. Glucuronate transport in via proton symport Benzoic Acid Glucuronide, periplasmatic
   Benzoic Acid Glucuronide [periplasm] + proton [periplasm] → Benzoic Acid Glucuronide [cytosol] + proton [cytosol]

310. beta-glucuronidase reaction product export Benzoate, periplasmatic
   benzoate [cytosol] → benzoate [periplasm]

311. benzoate diffusion extracellular to periplasm
   benzoate [extracellular space] ⇌ benzoate [periplasm]

312. chenodeoxycholate diffusion extracellular to periplasm
   chenodeoxycholate [extracellular space] ⇌ chenodeoxycholate [periplasm]

313. Bile acid transport, chenodeoxycholate, periplasmatic
   chenodeoxycholate [periplasm] + proton [periplasm] ⇌ chenodeoxycholate [cytosol] + proton [cytosol]

314. calcium(2+) diffusion extracellular to periplasm, EC 3.6.3.8
   calcium(2+) [extracellular space] ⇌ calcium(2+) [periplasm]

315. Calcium transport via proton antiport, irreversible, periplasmatic
   calcium(2+) [periplasm] + proton [cytosol] → calcium(2+) [cytosol] + proton [periplasm]

316. S-carboxy ibuprofen glucuronide diffusion extracellular to periplasm
   S-carboxy ibuprofen glucuronide [extracellular space] ⇌ S-carboxy ibuprofen glucuronide [periplasm]

317. Glucuronate transport in via proton symport (in),S-carboxy ibuprofen glucuronide, periplasmatic
   S-carboxy ibuprofen glucuronide [periplasm] + proton [periplasm] → S-carboxy ibuprofen glucuronide [cytosol] + proton [cytosol]

318. beta-glucuronidase reaction product export,S-carboxy ibuprofen, periplasmatic
   S-carboxy ibuprofen [cytosol] → S-carboxy ibuprofen [periplasm]

319. S-carboxy ibuprofen diffusion extracellular to periplasm
   S-carboxy ibuprofen [extracellular space] ⇌ S-carboxy ibuprofen [periplasm]

320. Cob(I)alamin diffusion extracellular to periplasm
   Cob(I)alamin [extracellular space] ⇌ Cob(I)alamin [periplasm]

321. Cob(1)alamin transport via ABC system, periplasmatic, EC 3.6.3.33
   ATP [cytosol] + Cob(I)alamin [periplasm] + Water [cytosol] → ADP [cytosol] + Cob(I)alamin [cytosol] + proton [cytosol] + hydrogenphosphate [cytosol]

322. Cobalamin secretion, periplasmatic
   Cob(I)alamin [cytosol] → Cob(I)alamin [periplasm]

323. Cob(II)alamin diffusion extracellular to periplasm
   Cob(II)alamin [extracellular space] ⇌ Cob(II)alamin [periplasm]

324. Cob(II)alamin transport via ABC system, periplasmatic
   ATP [cytosol] + Cob(II)alamin [periplasm] + Water [cytosol] → ADP [cytosol] + Cob(II)alamin [cytosol] + proton [cytosol] + hydrogenphosphate [cytosol]

325. Carbamazepine Glucuronide diffusion extracellular to periplasm
   Carbamazepine Glucuronide [extracellular space] ⇌ Carbamazepine Glucuronide [periplasm]

326. Glucuronate transport in via proton symport Carbamazepine Glucuronide, periplasmatic
   Carbamazepine Glucuronide [periplasm] + proton [periplasm] → Carbamazepine Glucuronide [cytosol] + proton [cytosol]

327. beta-glucuronidase reaction product export Carbamazepine, periplasmatic
   Carbamazepine [cytosol] → Carbamazepine [periplasm]

328. Carbamazepine diffusion extracellular to periplasm
   Carbamazepine [extracellular space] ⇌ Carbamazepine [periplasm]

329. cadmium transport out via ABC system, periplasmatic
   ATP [cytosol] + Cadmium [cytosol] + Water [cytosol] → ADP [cytosol] + Cadmium [periplasm] + proton [cytosol] + hydrogenphosphate [cytosol]

330. Cadmium diffusion extracellular to periplasm
   Cadmium [extracellular space] ⇌ Cadmium [periplasm]

331. CD6168 Glucuronide diffusion extracellular to periplasm
   CD6168 Glucuronide [extracellular space] ⇌ CD6168 Glucuronide [periplasm]

332. Glucuronate transport in via proton symport CD6168 Glucuronide, periplasmatic
   CD6168 Glucuronide [periplasm] + proton [periplasm] → CD6168 Glucuronide [cytosol] + proton [cytosol]

333. beta-glucuronidase reaction product export CD6168, periplasmatic
   CD6168 [cytosol] → CD6168 [periplasm]

334. CD6168 diffusion extracellular to periplasm
   CD6168 [extracellular space] ⇌ CD6168 [periplasm]

335. L-cysteinylglycine diffusion extracellular to periplasm
   L-cysteinylglycine [extracellular space] ⇌ L-cysteinylglycine [periplasm]

336. L-cysteinylglycine transport via ABC system, periplasmatic
   ATP [cytosol] + L-cysteinylglycine [periplasm] + Water [cytosol] → ADP [cytosol] + L-cysteinylglycine [cytosol] + proton [cytosol] + hydrogenphosphate [cytosol]

337. Chloramphenicol 3-Glucuronide diffusion extracellular to periplasm
   Chloramphenicol 3-Glucuronide [extracellular space] ⇌ Chloramphenicol 3-Glucuronide [periplasm]

338. Glucuronate transport in via proton symport Chloramphenicol 3-Glucuronide, periplasmatic
   Chloramphenicol 3-Glucuronide [periplasm] + proton [periplasm] → Chloramphenicol 3-Glucuronide [cytosol] + proton [cytosol]

339. beta-glucuronidase reaction product export Chloramphenicol, periplasmatic
   Chloramphenicol [cytosol] → Chloramphenicol [periplasm]

340. Chloramphenicol diffusion extracellular to periplasm
   Chloramphenicol [extracellular space] ⇌ Chloramphenicol [periplasm]

341. Cholate diffusion extracellular to periplasm
   Cholate [extracellular space] ⇌ Cholate [periplasm]

342. Bile acid transport, cholate, periplasmatic
   Cholate [periplasm] + proton [periplasm] ⇌ Cholate [cytosol] + proton [cytosol]

343. Choline diffusion extracellular to periplasm
   Choline [extracellular space] ⇌ Choline [periplasm]

344. choline transport via proton symport, reversible, periplasmatic
   Choline [periplasm] + proton [periplasm] ⇌ Choline [cytosol] + proton [cytosol]

345. Citrate diffusion extracellular to periplasm
   Citrate [extracellular space] ⇌ Citrate [periplasm]

346. Citrate transport via succinate antiport, periplasmatic
   Citrate [periplasm] + Succinate [cytosol] ⇌ Citrate [cytosol] + Succinate [periplasm]

347. succinate transport via proton symport (2 H), periplasmatic
   2 proton [periplasm] + Succinate [periplasm] → 2 proton [cytosol] + Succinate [cytosol]

348. Succinate transport via diffusion, periplasmatic
   Succinate [cytosol] ⇌ Succinate [periplasm]

349. Succintate transport via proton symport (3 H), periplasmatic
   3 proton [periplasm] + Succinate [periplasm] → 3 proton [cytosol] + Succinate [cytosol]

350. Succinate diffusion extracellular to periplasm
   Succinate [extracellular space] ⇌ Succinate [periplasm]

351. Carboxycelecoxib Glucuronide diffusion extracellular to periplasm
   Carboxycelecoxib Glucuronide [extracellular space] ⇌ Carboxycelecoxib Glucuronide [periplasm]

352. Glucuronate transport in via proton symport Carboxycelecoxib Glucuronide, periplasmatic
   Carboxycelecoxib Glucuronide [periplasm] + proton [periplasm] → Carboxycelecoxib Glucuronide [cytosol] + proton [cytosol]

353. beta-glucuronidase reaction product export Carboxycelecoxib, periplasmatic
   Carboxycelecoxib [cytosol] → Carboxycelecoxib [periplasm]

354. Carboxycelecoxib diffusion extracellular to periplasm
   Carboxycelecoxib [extracellular space] ⇌ Carboxycelecoxib [periplasm]

355. Celecoxib Glucuronide diffusion extracellular to periplasm
   Celecoxib Glucuronide [extracellular space] ⇌ Celecoxib Glucuronide [periplasm]

356. Glucuronate transport in via proton symport Celecoxib Glucuronide, periplasmatic
   Celecoxib Glucuronide [periplasm] + proton [periplasm] → Celecoxib Glucuronide [cytosol] + proton [cytosol]

357. beta-glucuronidase reaction product export Celecoxib, periplasmatic
   Celecoxib [cytosol] → Celecoxib [periplasm]

358. Celecoxib diffusion extracellular to periplasm
   Celecoxib [extracellular space] ⇌ Celecoxib [periplasm]

359. beta-glucuronidase reaction product export Clopidogrel Carboxylic Acid, periplasmatic
   Clopidogrel Carboxylic Acid [cytosol] → Clopidogrel Carboxylic Acid [periplasm]

360. Clopidogrel Carboxylic Acid diffusion extracellular to periplasm
   Clopidogrel Carboxylic Acid [extracellular space] ⇌ Clopidogrel Carboxylic Acid [periplasm]

361. Clopidogrel Acyl-Beta-D-Glucuronide diffusion extracellular to periplasm
   Clopidogrel Acyl-Beta-D-Glucuronide [extracellular space] ⇌ Clopidogrel Acyl-Beta-D-Glucuronide [periplasm]

362. Glucuronate transport in via proton symport Clopidogrel Acyl-Beta-D-Glucuronide, periplasmatic
   Clopidogrel Acyl-Beta-D-Glucuronide [periplasm] + proton [periplasm] → Clopidogrel Acyl-Beta-D-Glucuronide [cytosol] + proton [cytosol]

363. Chloride diffusion extracellular to periplasm
   Chloride [extracellular space] ⇌ Chloride [periplasm]

364. Major Facilitator(MFS) TCDB:2.A.1.14.6, periplasmatic
   Chloride [periplasm] ⇌ Chloride [cytosol]

365. carbon dioxide diffusion extracellular to periplasm
   Carbon dioxide [extracellular space] ⇌ Carbon dioxide [periplasm]

366. CO2 Transporter via Diffusion, periplasmatic
   Carbon dioxide [periplasm] ⇌ Carbon dioxide [cytosol]

367. Co2+ diffusion extracellular to periplasm
   Co2+ [extracellular space] ⇌ Co2+ [periplasm]

368. cobalt transport in/out via permease (no H+), periplasmatic
   Co2+ [cytosol] ⇌ Co2+ [periplasm]

369. L-Carnitine diffusion extracellular to periplasm
   L-Carnitine [extracellular space] ⇌ L-Carnitine [periplasm]

370. Carnitine/butyrobetaine antiporter, periplasmatic
   L-Carnitine [periplasm] + gamma-butyrobetaine [cytosol] ⇌ L-Carnitine [cytosol] + gamma-butyrobetaine [periplasm]

371. gamma-butyrobetaine diffusion extracellular to periplasm
   gamma-butyrobetaine [extracellular space] ⇌ gamma-butyrobetaine [periplasm]

372. beta-glucuronidase reaction product export cerivastatin-M1, periplasmatic
   cerivastatin-M1 [cytosol] → cerivastatin-M1 [periplasm]

373. cerivastatin-M1 diffusion extracellular to periplasm
   cerivastatin-M1 [extracellular space] ⇌ cerivastatin-M1 [periplasm]

374. beta-glucuronidase reaction product export cerivastatin-M23, periplasmatic
   cerivastatin-M23 [cytosol] → cerivastatin-M23 [periplasm]

375. cerivastatin-M23 diffusion extracellular to periplasm
   cerivastatin-M23 [extracellular space] ⇌ cerivastatin-M23 [periplasm]

376. cytosine diffusion extracellular to periplasm
   cytosine [extracellular space] ⇌ cytosine [periplasm]

377. cytosine transport in via proton symport, periplasmatic
   cytosine [periplasm] + proton [periplasm] → cytosine [cytosol] + proton [cytosol]

378. crotonobetaine diffusion extracellular to periplasm
   crotonobetaine [extracellular space] ⇌ crotonobetaine [periplasm]

379. Crotonobetaine transport, periplasmatic
   crotonobetaine [cytosol] → crotonobetaine [periplasm]

380. Cu2+ diffusion extracellular to periplasm
   Cu2+ [extracellular space] ⇌ Cu2+ [periplasm]

381. Copper transport via ABC system, periplasmatic
   ATP [cytosol] + Cu2+ [periplasm] + Water [cytosol] → ADP [cytosol] + Cu2+ [cytosol] + proton [cytosol] + hydrogenphosphate [cytosol]

382. Copper export via ATPase, periplasmatic
   ATP [cytosol] + Cu2+ [cytosol] + Water [cytosol] → ADP [cytosol] + Cu2+ [periplasm] + proton [cytosol] + hydrogenphosphate [cytosol]

383. cerivastatin-M1-glucuronide diffusion extracellular to periplasm
   cerivastatin-M1-glucuronide [extracellular space] ⇌ cerivastatin-M1-glucuronide [periplasm]

384. Glucuronate transport in via proton symport cerivastatin-M1-glucuronide, periplasmatic
   cerivastatin-M1-glucuronide [periplasm] + proton [periplasm] → cerivastatin-M1-glucuronide [cytosol] + proton [cytosol]

385. cerivastatin-M23-glucuronide diffusion extracellular to periplasm
   cerivastatin-M23-glucuronide [extracellular space] ⇌ cerivastatin-M23-glucuronide [periplasm]

386. Glucuronate transport in via proton symport cerivastatin-M23-glucuronide, periplasmatic
   cerivastatin-M23-glucuronide [periplasm] + proton [periplasm] → cerivastatin-M23-glucuronide [cytosol] + proton [cytosol]

387. Cytidine diffusion extracellular to periplasm
   Cytidine [extracellular space] ⇌ Cytidine [periplasm]

388. cytidine transport in via proton symport, periplasmatic
   Cytidine [periplasm] + proton [periplasm] → Cytidine [cytosol] + proton [cytosol]

389. Cytidine Transport in via Sodium Symport, periplasmatic
   Cytidine [periplasm] + Sodium [periplasm] → Cytidine [cytosol] + Sodium [cytosol]

390. Clonazepam diffusion extracellular to periplasm
   Clonazepam [extracellular space] ⇌ Clonazepam [periplasm]

391. Deaminated Amiodarone Glucuronide (M14) diffusion extracellular to periplasm
   Deaminated Amiodarone Glucuronide (M14) [extracellular space] ⇌ Deaminated Amiodarone Glucuronide (M14) [periplasm]

392. Glucuronate transport in via proton symport Deaminated Amiodarone Glucuronide (M14), periplasmatic
   Deaminated Amiodarone Glucuronide (M14) [periplasm] + proton [periplasm] → Deaminated Amiodarone Glucuronide (M14) [cytosol] + proton [cytosol]

393. beta-glucuronidase reaction product export Deaminated Amiodarone (M5), periplasmatic
   Deaminated Amiodarone (M5) [cytosol] → Deaminated Amiodarone (M5) [periplasm]

394. Deaminated Amiodarone (M5) diffusion extracellular to periplasm
   Deaminated Amiodarone (M5) [extracellular space] ⇌ Deaminated Amiodarone (M5) [periplasm]

395. 2-deoxyadenosine diffusion extracellular to periplasm
   2-deoxyadenosine [extracellular space] ⇌ 2-deoxyadenosine [periplasm]

396. deoxyadenosine transport in via proton symport reversible, periplasmatic
   2-deoxyadenosine [periplasm] + proton [periplasm] ⇌ 2-deoxyadenosine [cytosol] + proton [cytosol]

397. Diclofenac Acyl Glucuronide diffusion extracellular to periplasm
   Diclofenac Acyl Glucuronide [extracellular space] ⇌ Diclofenac Acyl Glucuronide [periplasm]

398. Glucuronate transport in via proton symport Diclofenac Acyl Glucuronide, periplasmatic
   Diclofenac Acyl Glucuronide [periplasm] + proton [periplasm] → Diclofenac Acyl Glucuronide [cytosol] + proton [cytosol]

399. beta-glucuronidase reaction product export Diclofenac, periplasmatic
   Diclofenac [cytosol] → Diclofenac [periplasm]

400. Diclofenac diffusion extracellular to periplasm
   Diclofenac [extracellular space] ⇌ Diclofenac [periplasm]

401. deoxycholic acid diffusion extracellular to periplasm
   deoxycholic acid [extracellular space] ⇌ deoxycholic acid [periplasm]

402. Deoxycytidine diffusion extracellular to periplasm
   Deoxycytidine [extracellular space] ⇌ Deoxycytidine [periplasm]

403. deoxycytidine transport in via proton symport reversible, periplasmatic
   Deoxycytidine [periplasm] + proton [periplasm] ⇌ Deoxycytidine [cytosol] + proton [cytosol]

404. Di-N-Desethylamiodarone Glucuronide Conjugate (DDEA_Glc)  diffusion extracellular to periplasm
   Di-N-Desethylamiodarone Glucuronide Conjugate (DDEA_Glc) [extracellular space] ⇌ Di-N-Desethylamiodarone Glucuronide Conjugate (DDEA_Glc) [periplasm]

405. Glucuronate transport in via proton symport Di-N-Desethylamiodarone Glucuronide Conjugate (DDEA_Glc), periplasmatic
   Di-N-Desethylamiodarone Glucuronide Conjugate (DDEA_Glc) [periplasm] + proton [periplasm] → Di-N-Desethylamiodarone Glucuronide Conjugate (DDEA_Glc) [cytosol] + proton [cytosol]

406. beta-glucuronidase reaction product export Di-N-Desethylamiodarone (DDEA), periplasmatic
   Di-N-Desethylamiodarone (DDEA) [cytosol] → Di-N-Desethylamiodarone (DDEA) [periplasm]

407. Di-N-Desethylamiodarone (DDEA)  diffusion extracellular to periplasm
   Di-N-Desethylamiodarone (DDEA) [extracellular space] ⇌ Di-N-Desethylamiodarone (DDEA) [periplasm]

408. Desmethylastemozole Glucuronide diffusion extracellular to periplasm
   Desmethylastemozole Glucuronide [extracellular space] ⇌ Desmethylastemozole Glucuronide [periplasm]

409. Glucuronate transport in via proton symport Desmethylastemozole Glucuronide, periplasmatic
   Desmethylastemozole Glucuronide [periplasm] + proton [periplasm] → Desmethylastemozole Glucuronide [cytosol] + proton [cytosol]

410. beta-glucuronidase reaction product export Desmethylastemizole, periplasmatic
   Desmethylastemizole [cytosol] → Desmethylastemizole [periplasm]

411. Desmethylastemizole diffusion extracellular to periplasm
   Desmethylastemizole [extracellular space] ⇌ Desmethylastemizole [periplasm]

412. Gemcitabine diffusion extracellular to periplasm
   Gemcitabine [extracellular space] ⇌ Gemcitabine [periplasm]

413. Cytidine Deaminase (Gemcitabine), periplasmatic
   Gemcitabine + Water + proton → 2,2-Difluorodeoxyuridine + Ammonium  (periplasm)

414. 2,2-Difluorodeoxyuridine diffusion extracellular to periplasm
   2,2-Difluorodeoxyuridine [extracellular space] ⇌ 2,2-Difluorodeoxyuridine [periplasm]

415. glycochenodeoxycholate diffusion extracellular to periplasm
   glycochenodeoxycholate [extracellular space] ⇌ glycochenodeoxycholate [periplasm]

416. Deoxyguanosine diffusion extracellular to periplasm
   Deoxyguanosine [extracellular space] ⇌ Deoxyguanosine [periplasm]

417. deoxyguanosine transport in via proton symport, periplasmatic
   Deoxyguanosine [periplasm] + proton [periplasm] → Deoxyguanosine [cytosol] + proton [cytosol]

418. 5,6-Dihydro-5-fluorouracil diffusion extracellular to periplasm
   5,6-Dihydro-5-fluorouracil [extracellular space] ⇌ 5,6-Dihydro-5-fluorouracil [periplasm]

419. 5,6-Dihydro 5-Fluoro Uracil Transport via Faciliated Diffusion, periplasmatic
   5,6-Dihydro-5-fluorouracil [periplasm] ⇌ 5,6-Dihydro-5-fluorouracil [cytosol]

420. 2,3-dihydroxicinnamic acid diffusion extracellular to periplasm
   2,3-dihydroxicinnamic acid [extracellular space] ⇌ 2,3-dihydroxicinnamic acid [periplasm]

421. 2,3-dihydroxicinnamic acid transport in via proton symport reversible, periplasmatic
   2,3-dihydroxicinnamic acid [periplasm] + proton [periplasm] ⇌ 2,3-dihydroxicinnamic acid [cytosol] + proton [cytosol]

422. 3-(2,3-Dihydroxyphenyl)propanoate diffusion extracellular to periplasm
   3-(2,3-Dihydroxyphenyl)propanoate [extracellular space] ⇌ 3-(2,3-Dihydroxyphenyl)propanoate [periplasm]

423. 3-(2,3-Dihydroxyphenyl)propanoate transport in via proton symport reversible, periplasmatic
   3-(2,3-Dihydroxyphenyl)propanoate [periplasm] + proton [periplasm] ⇌ 3-(2,3-Dihydroxyphenyl)propanoate [cytosol] + proton [cytosol]

424. Digoxin 16-Glucuronide diffusion extracellular to periplasm
   Digoxin 16-Glucuronide [extracellular space] ⇌ Digoxin 16-Glucuronide [periplasm]

425. Glucuronate transport in via proton symport Digoxin 16-Glucuronide, periplasmatic
   Digoxin 16-Glucuronide [periplasm] + proton [periplasm] → Digoxin 16-Glucuronide [cytosol] + proton [cytosol]

426. beta-glucuronidase reaction product export Digoxin, periplasmatic
   Digoxin [cytosol] → Digoxin [periplasm]

427. Digoxin diffusion extracellular to periplasm
   Digoxin [extracellular space] ⇌ Digoxin [periplasm]

428. Deoxyinosine diffusion extracellular to periplasm
   Deoxyinosine [extracellular space] ⇌ Deoxyinosine [periplasm]

429. deoxyinosine transport in via proton symport, periplasmatic
   Deoxyinosine [periplasm] + proton [periplasm] → Deoxyinosine [cytosol] + proton [cytosol]

430. Deleobuvir Glucuronide diffusion extracellular to periplasm
   Deleobuvir Glucuronide [extracellular space] ⇌ Deleobuvir Glucuronide [periplasm]

431. Glucuronate transport in via proton symport Deleobuvir Glucuronide, periplasmatic
   Deleobuvir Glucuronide [periplasm] + proton [periplasm] → Deleobuvir Glucuronide [cytosol] + proton [cytosol]

432. beta-glucuronidase reaction product export Deleobuvir, periplasmatic
   Deleobuvir [cytosol] → Deleobuvir [periplasm]

433. Deleobuvir diffusion extracellular to periplasm
   Deleobuvir [extracellular space] ⇌ Deleobuvir [periplasm]

434. Dimethylamine diffusion extracellular to periplasm
   Dimethylamine [extracellular space] ⇌ Dimethylamine [periplasm]

435. Dimethylamine transport via proton symport, reversible, periplasmatic
   Dimethylamine [periplasm] + proton [periplasm] ⇌ Dimethylamine [cytosol] + proton [cytosol]

436. Dimethyl sulfoxide diffusion extracellular to periplasm
   Dimethyl sulfoxide [extracellular space] ⇌ Dimethyl sulfoxide [periplasm]

437. Dimethyl sulfide diffusion extracellular to periplasm
   Dimethyl sulfide [extracellular space] ⇌ Dimethyl sulfide [periplasm]

438. beta-glucuronidase reaction product export 5-O-Desmethyl Donepezil, periplasmatic
   5-O-Desmethyl Donepezil [cytosol] → 5-O-Desmethyl Donepezil [periplasm]

439. 5-O-Desmethyl Donepezil diffusion extracellular to periplasm
   5-O-Desmethyl Donepezil [extracellular space] ⇌ 5-O-Desmethyl Donepezil [periplasm]

440. beta-glucuronidase reaction product export 6-O-Desmethyldonepezil, periplasmatic
   6-O-Desmethyldonepezil [cytosol] → 6-O-Desmethyldonepezil [periplasm]

441. 6-O-Desmethyldonepezil diffusion extracellular to periplasm
   6-O-Desmethyldonepezil [extracellular space] ⇌ 6-O-Desmethyldonepezil [periplasm]

442. Donepezil Metabolite M11 diffusion extracellular to periplasm
   Donepezil Metabolite M11 [extracellular space] ⇌ Donepezil Metabolite M11 [periplasm]

443. Glucuronate transport in via proton symport Donepezil Metabolite M11, periplasmatic
   Donepezil Metabolite M11 [periplasm] + proton [periplasm] → Donepezil Metabolite M11 [cytosol] + proton [cytosol]

444. Donepezil Metabolite M12 diffusion extracellular to periplasm
   Donepezil Metabolite M12 [extracellular space] ⇌ Donepezil Metabolite M12 [periplasm]

445. Glucuronate transport in via proton symport Donepezil Metabolite M12, periplasmatic
   Donepezil Metabolite M12 [periplasm] + proton [periplasm] → Donepezil Metabolite M12 [cytosol] + proton [cytosol]

446. Donepezil Metabolite M13 diffusion extracellular to periplasm
   Donepezil Metabolite M13 [extracellular space] ⇌ Donepezil Metabolite M13 [periplasm]

447. Glucuronate transport in via proton symport Donepezil Metabolite M13, periplasmatic
   Donepezil Metabolite M13 [periplasm] + proton [periplasm] → Donepezil Metabolite M13 [cytosol] + proton [cytosol]

448. Donepezil Metabolite M14 diffusion extracellular to periplasm
   Donepezil Metabolite M14 [extracellular space] ⇌ Donepezil Metabolite M14 [periplasm]

449. Glucuronate transport in via proton symport Donepezil Metabolite M14, periplasmatic
   Donepezil Metabolite M14 [periplasm] + proton [periplasm] → Donepezil Metabolite M14 [cytosol] + proton [cytosol]

450. beta-glucuronidase reaction product export Donepezil Metabolite M9, periplasmatic
   Donepezil Metabolite M9 [cytosol] → Donepezil Metabolite M9 [periplasm]

451. Donepezil Metabolite M9 diffusion extracellular to periplasm
   Donepezil Metabolite M9 [extracellular space] ⇌ Donepezil Metabolite M9 [periplasm]

452. Etravarine Dihydroxylated Glucuronide diffusion extracellular to periplasm
   Etravarine Dihydroxylated Glucuronide [extracellular space] ⇌ Etravarine Dihydroxylated Glucuronide [periplasm]

453. Glucuronate transport in via proton symport Etravarine Dihydroxylated Glucuronide, periplasmatic
   Etravarine Dihydroxylated Glucuronide [periplasm] + proton [periplasm] → Etravarine Dihydroxylated Glucuronide [cytosol] + proton [cytosol]